One subsystem of mbry_add_from_modelseed_3 (xinlia/BuildGEM), a genome-scale metabolic model of Methylocystis bryophila: 5 reactions.
The model file names no subsystems; reactions are grouped by the subsystem or pathway that their identifiers have in BiGG, VMH, KEGG or MetaCyc, so a group may be only a fragment of its pathway.

1. dienelactone hydrolase, EC 3.1.1.45
   3-Chloro-2-methyldienelactone + H2O => 3-Chloro-2-methylmaleylacetate + H+  (cytosol)

2. dienelactone hydrolase, EC 3.1.1.45
   2-Chloro-5-methyl-cis-dienelactone + H2O => 2-Chloro-5-methylmaleylacetate + H+  (cytosol)

3. toluene, ferredoxin:oxygen oxidoreductase, EC 1.14.13.-, 1.14.15.-
   Phenylcarbinol + Oxidizedferredoxin + H2O => Reducedferredoxin + O2 + 2 H+ + Toluol  (cytosol)

4. Toluene,NADPH:oxogen oxidoreductase (3-hydroxylating), EC 1.14.13.-
   Toluol + NADPH + O2 + H+ => m-Cresol + H2O + NADP  (cytosol)

5. rxn03937
   Toluol => p-Cresol  (cytosol)

Subsystem: Toluene degradation